model_iCHO2291 (LewisLabUCSD/iCHO3K): TRANSPORT, EXTRACELLULAR (part 1 of 8)
Organism: an organism or community that the file does not name
1343 reactions and 325 genes.

1. N1-Methylnicotinamide transport (1MNCAMti)
   H2O [cytosol] + ATP(4-) [cytosol] + 1-methylnicotinamide [cytosol] → proton [cytosol] + ADP(3-) [cytosol] + hydrogenphosphate [cytosol] + 1-methylnicotinamide [extracellular space]

2. 24,25-Dihydroxyvitamin D2 transport from cytoplasm (24_25DHVITD2t)
   24R,25-Dihyoxyvitamin D2 [cytosol] → 24R,25-Dihyoxyvitamin D2 [extracellular space]

3. 24,25-Dihydroxyvitamin D3 transport from cytoplasm (24_25DHVITD3t)
   (24R)-24,25-dihydroxycalciol [cytosol] → (24R)-24,25-dihydroxycalciol [extracellular space]

4. xenobiotic transport (24NPHte)
   4-nitrobenzene-1,2-diol [extracellular space] ⇌ 4-nitrobenzene-1,2-diol [cytosol]

5. 25-hydroxyvitamin D2 transport from cytoplasm (25HVITD2t)
   25-Hydroxyvitamin D2 [cytosol] ⇌ 25-Hydroxyvitamin D2 [extracellular space]

6. 25-hydroxyvitamin D3 transport from cytoplasm (25HVITD3t)
   Calcidiol; 25-Hydroxyvitamin D3 [cytosol] ⇌ Calcidiol; 25-Hydroxyvitamin D3 [extracellular space]
   Genes: 100763450 or 100772030

7. 2-methylcitrate transport via diffusion (2MCITt)
   2-methylcitrate(3-) [cytosol] ⇌ 2-methylcitrate(3-) [extracellular space]

8. 3,4-Dihydroxyphenylethyleneglycol transport (diffusion) (34DHOXPEGt)
   3,4-Dihydroxyphenylethyleneglycol [cytosol] ⇌ 3,4-Dihydroxyphenylethyleneglycol [extracellular space]

9. 3,4-Dihydroxy-L-phenylalanine transport (34DHPHEt)
   L-dopa [extracellular space] ⇌ L-dopa [cytosol]
   Genes: 100774015

10. Transport of 3-(4-hydroxyphenyl)pyruvate (34HPPte)
   3-(4-hydroxyphenyl)pyruvate [extracellular space] ⇌ 3-(4-hydroxyphenyl)pyruvate [cytosol]

11. 3-amino-isobutyrate transport (3AIBt)
   (S)-3-aminoisobutyric acid [cytosol] → (S)-3-aminoisobutyric acid [extracellular space]

12. 3MLDA extracellular transport via diffusion (3MLDAt)
   3-Methylimidazoleacetic acid [cytosol] ⇌ 3-Methylimidazoleacetic acid [extracellular space]

13. Transport of 3-methyl-2-oxobutanoate (3MOBte)
   3-methyl-2-oxobutanoate [extracellular space] ⇌ 3-methyl-2-oxobutanoate [cytosol]

14. Transport of 3-methyl-2-oxopentanoate (3MOPte)
   3-methyl-2-oxopentanoate [extracellular space] ⇌ 3-methyl-2-oxopentanoate [cytosol]

15. xenobiotic transport (4HDEBRISOQUINEte)
   4 hydroxy debrisoquine [extracellular space] ⇌ 4 hydroxy debrisoquine [cytosol]

16. Transport of 4-methyl-2-oxopentanoate (4MOPte)
   4-methyl-2-oxopentanoate [extracellular space] ⇌ 4-methyl-2-oxopentanoate [cytosol]

17. 4-methylpentanal transport (4MPTNLte)
   4-methylpentanal [cytosol] ⇌ 4-methylpentanal [extracellular space]

18. xenobiotic transport (4MTOLBUTAMIDEte)
   4 hydroxy tolbutamide [extracellular space] ⇌ 4 hydroxy tolbutamide [cytosol]

19. xenobiotic transport (4NPHSFte)
   4-Nitrophenyl sulfate [extracellular space] ⇌ 4-Nitrophenyl sulfate [cytosol]

20. xenobiotic transport (4NPHte)
   4-nitrophenol [extracellular space] ⇌ 4-nitrophenol [cytosol]

21. 4-Pyridoxal secretion (4PYRDX)
   H2O [cytosol] + ATP(4-) [cytosol] + 4-pyridoxic acid [cytosol] → proton [cytosol] + ADP(3-) [cytosol] + hydrogenphosphate [cytosol] + 4-pyridoxic acid [extracellular space]

22. glucuronidated compound transport (5ADTSTSTERONEGLCte)
   H2O [cytosol] + ATP(4-) [cytosol] + 5alpha-Dihydrotestosterone glucuronide [cytosol] → proton [cytosol] + ADP(3-) [cytosol] + hydrogenphosphate [cytosol] + 5alpha-Dihydrotestosterone glucuronide [extracellular space]
   Genes: 100689208

23. sulfonated testosterone transport (5ADTSTSTERONESte)
   5alpha-Dihydrotestosterone sulfate [cytosol] ⇌ 5alpha-Dihydrotestosterone sulfate [extracellular space]

24. 5 alpha dihydrotesterone transport (5ADTSTSTERONEte)
   17beta-hydroxy-5alpha-androstan-3-one [extracellular space] ⇌ 17beta-hydroxy-5alpha-androstan-3-one [cytosol]

25. xenobiotic transport (5HOMEPRAZOLEte)
   5 hydroxy omeprazole [extracellular space] ⇌ 5 hydroxy omeprazole [cytosol]

26. 5-hydroxy-L-tryptophan secretion via secretory vesicle (ATP driven) (5HTRPVESSEC)
   2 H2O [cytosol] + 2 ATP(4-) [cytosol] + 3 5-hydroxy-L-tryptophan [cytosol] → 2 proton [cytosol] + 2 ADP(3-) [cytosol] + 2 hydrogenphosphate [cytosol] + 3 5-hydroxy-L-tryptophan [extracellular space]
   Genes: (100774860) or (100755842)

27. Transport of 5-S-methyl-5-thioadenosine (5MTAte)
   5-Methylthioadenosine [extracellular space] ⇌ 5-Methylthioadenosine [cytosol]

28. 5-Methyltetrahydrofolate transport via receptor binding and protolysis (5MTHFt)
   5-Methyltetrahydrofolate [extracellular space] ⇌ 5-Methyltetrahydrofolate [cytosol]
   Genes: 100689330

29. 5-methyltetrahydrofolate transport via anion exchange (5MTHFt2)
   hydroxide ion [cytosol] + 5-Methyltetrahydrofolate [extracellular space] ⇌ hydroxide ion [extracellular space] + 5-Methyltetrahydrofolate [cytosol]
   Genes: 100689407

30. 5-formyltetrahydrofolate transport via anion exchange (5FTHFt2)
   hydroxide ion [cytosol] + 5-formyltetrahydrofolate(2-) [extracellular space] ⇌ 5-formyltetrahydrofolate(2-) [cytosol] + hydroxide ion [extracellular space]
   Genes: 100689407

31. folate transport via anion exchange (FOLt2)
   hydroxide ion [cytosol] + Folate [extracellular space] ⇌ hydroxide ion [extracellular space] + Folate [cytosol]
   Genes: 100689407

32. Folate Transport by ABCa11 (FOLABCCte)
   H2O [cytosol] + ATP(4-) [cytosol] + Folate [cytosol] → proton [cytosol] + ADP(3-) [cytosol] + hydrogenphosphate [cytosol] + Folate [extracellular space]
   Genes: 100689208 or 100689220 or 100682535 or 100766754 or 100774121 or 100761503

33. folate uptake into the enterocytes (FOLTle)
   proton [extracellular space] + Folate [extracellular space] → proton [cytosol] + Folate [cytosol]
   Genes: 100757832

34. Folate facilitated diffusion (FOLte)
   Folate [extracellular space] → Folate [cytosol]

35. tetrahydrofolate transport via anion exchange (THFt2)
   hydroxide ion [cytosol] + 5,6,7,8-Tetrahydrofolate [extracellular space] ⇌ hydroxide ion [extracellular space] + 5,6,7,8-Tetrahydrofolate [cytosol]
   Genes: 100689407

36. Thiamine monophosphate transport in via anion antiport (THMMPt4)
   hydroxide ion [cytosol] + thiamine(1+) monophosphate(2-) [extracellular space] ⇌ hydroxide ion [extracellular space] + thiamine(1+) monophosphate(2-) [cytosol]
   Genes: (100763232) or (100757463)

37. Thiamine triphosphate transport in via anion antiport (THMTPt)
   3 hydroxide ion [extracellular space] + thiamine(1+) triphosphate(4-) [cytosol] → 3 hydroxide ion [cytosol] + thiamine(1+) triphosphate(4-) [extracellular space]
   Genes: (100763232) or (100757463)

38. chloride transport via hydroxide countertransport (2:1) (CLOHtex2)
   2 Chloride [extracellular space] + hydroxide ion [cytosol] → 2 Chloride [cytosol] + hydroxide ion [extracellular space]
   Genes: 100760402

39. glycine reversible transport via sodium and chloride symport (2:1:1) (GLYt7_211_r)
   2 Sodium (1+) [extracellular space] + Chloride [extracellular space] + Glycine [extracellular space] ⇌ 2 Sodium (1+) [cytosol] + Chloride [cytosol] + Glycine [cytosol]
   Genes: 100774471

40. glycine reversible transport via sodium and chloride symport (3:1:1) (GLYt7_311_r)
   3 Sodium (1+) [extracellular space] + Chloride [extracellular space] + Glycine [extracellular space] ⇌ 3 Sodium (1+) [cytosol] + Chloride [cytosol] + Glycine [cytosol]
   Genes: 100761450

41. bicarbonate transport (Cl-/HCO3- exchange) (HCO3_CLt)
   Bicarbonate [extracellular space] + Chloride [cytosol] ⇌ Bicarbonate [cytosol] + Chloride [extracellular space]
   Genes: (100762427) or (100752461) or (100755180) or (100767310)

42. transport of L-OH-Proline by the apical IMINO amino acid transporters in kidney and intestine (4OHPROIMINOtc)
   2 Sodium (1+) [extracellular space] + trans-4-hydroxy-L-proline [extracellular space] + Chloride [extracellular space] → 2 Sodium (1+) [cytosol] + trans-4-hydroxy-L-proline [cytosol] + Chloride [cytosol]

43. exit of hydroxy-proline across the basolateral surface of enterocytes (4HPROLTASCT1)
   Sodium (1+) [extracellular space] + trans-4-hydroxy-L-proline [cytosol] + L-alanine [extracellular space] → Sodium (1+) [cytosol] + trans-4-hydroxy-L-proline [extracellular space] + L-alanine [cytosol]
   Genes: 100689351

44. Transport of trans-4-hydroxy-L-proline (4HPRO_LTte)
   trans-4-hydroxy-L-proline [extracellular space] ⇌ trans-4-hydroxy-L-proline [mitochondrion]

45. L-alanine/glutamine reversible exchange (ALAGLNexR)
   L-alanine [extracellular space] + L-glutamine [cytosol] ⇌ L-alanine [cytosol] + L-glutamine [extracellular space]
   Genes: 100689315 and 100769905

46. L-alanine/glycine reversible exchange (ALAGLYexR)
   L-alanine [extracellular space] + Glycine [cytosol] ⇌ L-alanine [cytosol] + Glycine [extracellular space]
   Genes: 100689315 and 100769905

47. L-alanine reversible transport via proton symport (ALAt2r)
   proton [extracellular space] + L-alanine [extracellular space] ⇌ proton [cytosol] + L-alanine [cytosol]
   Genes: (100765800) or (100766093)

48. Alanine transport (Na, H coupled) (ALAtN1)
   proton [cytosol] + 2 Sodium (1+) [extracellular space] + L-alanine [extracellular space] ⇌ proton [extracellular space] + 2 Sodium (1+) [cytosol] + L-alanine [cytosol]
   Genes: (100767098) or (100754504)

49. L-alanine/L-asparagine Na-dependent exchange (Asn-L in) (ASNALANaEx)
   Sodium (1+) [extracellular space] + L-alanine [cytosol] + L-asparagine [extracellular space] → Sodium (1+) [cytosol] + L-alanine [extracellular space] + L-asparagine [cytosol]
   Genes: 100763902

50. L-alanine/L-asparagine Na-dependent exchange (Ala-L in) (ALAASNNaEx)
   Sodium (1+) [extracellular space] + L-alanine [extracellular space] + L-asparagine [cytosol] → Sodium (1+) [cytosol] + L-alanine [cytosol] + L-asparagine [extracellular space]
   Genes: 100763902

51. L-alanine/L-cysteine Na-dependent exchange (Cys-L in) (CYSALANaEx)
   Sodium (1+) [extracellular space] + L-alanine [cytosol] + L-cysteine [extracellular space] → Sodium (1+) [cytosol] + L-alanine [extracellular space] + L-cysteine [cytosol]
   Genes: (100689351) or (100763902)

52. transport of L-Alanine into the intestinal cells by ATB0 transporter (ALAATB0tc)
   2 Sodium (1+) [extracellular space] + L-alanine [extracellular space] + Chloride [extracellular space] → 2 Sodium (1+) [cytosol] + L-alanine [cytosol] + Chloride [cytosol]
   Genes: 100751194

53. transport of L-Cystine into the cell in exchange for L-Alanine by b0,+AT transporter at the apical surfaces of the membranes of small intestine and renal cells. (CYSTALArBATtc)
   L-alanine [cytosol] + L-cystine [extracellular space] → L-alanine [extracellular space] + L-cystine [cytosol]

54. L-alanine/L-cysteine Na-dependent exchange (Ala-L in) (ALACYSNaEx)
   Sodium (1+) [extracellular space] + L-alanine [extracellular space] + L-cysteine [cytosol] → Sodium (1+) [cytosol] + L-alanine [cytosol] + L-cysteine [extracellular space]
   Genes: (100689351) or (100763902)

55. L-alanine/L-glutamine Na-dependent exchange (Gln-L in) (GLNALANaEx)
   Sodium (1+) [extracellular space] + L-alanine [cytosol] + L-glutamine [extracellular space] → Sodium (1+) [cytosol] + L-alanine [extracellular space] + L-glutamine [cytosol]
   Genes: 100763902

56. L-alanine/L-glutamine Na-dependent exchange (Ala-L in) (ALAGLNNaEx)
   Sodium (1+) [extracellular space] + L-alanine [extracellular space] + L-glutamine [cytosol] → Sodium (1+) [cytosol] + L-alanine [cytosol] + L-glutamine [extracellular space]
   Genes: 100763902

57. transport of L-Ornithine into the cell in exchange for L-Alanine by b0,+AT transporter at the apical surfaces of the membranes of small intestine and renal cells. (ORNALArBATtc)
   L-alanine [cytosol] + Ornithine [extracellular space] → L-alanine [extracellular space] + Ornithine [cytosol]
   Genes: 100765887 and 100759612

58. L-alanine/L-serine Na-dependent exchange (Ala-L in) (ALASERNaEx)
   Sodium (1+) [extracellular space] + L-alanine [extracellular space] + L-serine [cytosol] → Sodium (1+) [cytosol] + L-alanine [cytosol] + L-serine [extracellular space]
   Genes: (100689351) or (100763902)

59. Amino Acid-Polyamine-Organocation (APC) TCDB:2.A.3.8.1 (AAPAOC12)
   L-alanine [extracellular space] + L-serine [cytosol] ⇌ L-alanine [cytosol] + L-serine [extracellular space]

60. Amino Acid-Polyamine-Organocation (APC) TCDB:2.A.3.8.1 (AAPAOC13)
   L-alanine [extracellular space] + L-methionine [cytosol] ⇌ L-alanine [cytosol] + L-methionine [extracellular space]

61. Amino Acid-Polyamine-Organocation (APC) TCDB:2.A.3.8.1 (AAPAOC14)
   L-alanine [extracellular space] + L-tryptophan [cytosol] ⇌ L-alanine [cytosol] + L-tryptophan [extracellular space]

62. Amino Acid-Polyamine-Organocation (APC) TCDB:2.A.3.8.1 (AAPAOC15)
   L-alanine [extracellular space] + L-phenylalanine [cytosol] ⇌ L-alanine [cytosol] + L-phenylalanine [extracellular space]

63. Amino Acid-Polyamine-Organocation (APC) TCDB:2.A.3.8.1 (AAPAOC16)
   L-alanine [extracellular space] + L-tyrosine [cytosol] ⇌ L-alanine [cytosol] + L-tyrosine [extracellular space]

64. Amino Acid-Polyamine-Organocation (APC) TCDB:2.A.3.8.1 (AAPAOC17)
   L-alanine [extracellular space] + L-cysteine [cytosol] ⇌ L-alanine [cytosol] + L-cysteine [extracellular space]

65. Amino Acid-Polyamine-Organocation (APC) TCDB:2.A.3.8.1 (AAPAOC18)
   L-leucine [cytosol] + L-alanine [extracellular space] ⇌ L-leucine [extracellular space] + L-alanine [cytosol]

66. Amino Acid-Polyamine-Organocation (APC) TCDB:2.A.3.8.1 (AAPAOC19)
   L-alanine [extracellular space] + L-proline [cytosol] ⇌ L-alanine [cytosol] + L-proline [extracellular space]

67. Amino Acid-Polyamine-Organocation (APC) TCDB:2.A.3.8.1 (AAPAOC20)
   L-alanine [extracellular space] + L-asparagine [cytosol] ⇌ L-alanine [cytosol] + L-asparagine [extracellular space]

68. Amino Acid-Polyamine-Organocation (APC) TCDB:2.A.3.8.1 (AAPAOC21)
   L-alanine [extracellular space] + L-valine [cytosol] ⇌ L-alanine [cytosol] + L-valine [extracellular space]

69. Amino Acid-Polyamine-Organocation (APC) TCDB:2.A.3.8.1 (AAPAOC22)
   L-alanine [extracellular space] + L-threonine [cytosol] ⇌ L-alanine [cytosol] + L-threonine [extracellular space]

70. Amino Acid-Polyamine-Organocation (APC) TCDB:2.A.3.8.1 (AAPAOC23)
   L-alanine [extracellular space] + L-homoserine [cytosol] ⇌ L-alanine [cytosol] + L-homoserine [extracellular space]

71. Amino Acid-Polyamine-Organocation (APC) TCDB:2.A.3.8.1 (AAPAOC24)
   L-alanine [extracellular space] + L-isoleucine [cytosol] ⇌ L-alanine [cytosol] + L-isoleucine [extracellular space]

72. Y+LAT2 Utilized transport (YLAT2UT9)
   Sodium (1+) [extracellular space] + L-alanine [cytosol] + Glycine [extracellular space] → Sodium (1+) [cytosol] + L-alanine [extracellular space] + Glycine [cytosol]
   Genes: 100760403 and 100689315

73. Alanine-Sodium symporter (ALAt4)
   Sodium (1+) [extracellular space] + L-alanine [extracellular space] → Sodium (1+) [cytosol] + L-alanine [cytosol]
   Genes: (100769511) or (100689188) or (100769795) or (100751194) or (100758864) or (100769158) or (100762871) or (100762288) or (100762550)

74. Y+LAT2 Utilized transport (YLAT2UT55)
   Sodium (1+) [extracellular space] + L-alanine [cytosol] + L-methionine [extracellular space] → Sodium (1+) [cytosol] + L-alanine [extracellular space] + L-methionine [cytosol]
   Genes: 100760403 and 100689315

75. L-alanine/L-threonine Na-dependent exchange (Ala-L in) (ALATHRNaEx)
   Sodium (1+) [extracellular space] + L-alanine [extracellular space] + L-threonine [cytosol] → Sodium (1+) [cytosol] + L-alanine [cytosol] + L-threonine [extracellular space]
   Genes: (100689351) or (100763902)

76. Y+LAT2 Utilized transport (YLAT2UT70)
   Sodium (1+) [extracellular space] + L-alanine [cytosol] + L-tryptophan [extracellular space] → Sodium (1+) [cytosol] + L-alanine [extracellular space] + L-tryptophan [cytosol]
   Genes: 100760403 and 100689315

77. transport of Alanine by y+LAT1 or y+LAT2 with co-transporter of h in small intestine and kidney (ALAyLATthc)
   proton [extracellular space] + L-alanine [extracellular space] + L-argininium(1+) [cytosol] → proton [cytosol] + L-alanine [cytosol] + L-argininium(1+) [extracellular space]
   Genes: (100689315 and 100760403) or (100689315 and 100768258)

78. Y+LAT2 Utilized transport (YLAT2UT85)
   Sodium (1+) [extracellular space] + L-alanine [cytosol] + L-phenylalanine [extracellular space] → Sodium (1+) [cytosol] + L-alanine [extracellular space] + L-phenylalanine [cytosol]
   Genes: 100760403 and 100689315

79. Y+LAT2 Utilized transport (YLAT2UT24)
   Sodium (1+) [extracellular space] + L-alanine [extracellular space] + Glycine [cytosol] → Sodium (1+) [cytosol] + L-alanine [cytosol] + Glycine [extracellular space]
   Genes: 100760403 and 100689315

80. Y+LAT2 Utilized transport (YLAT2UT100)
   Sodium (1+) [extracellular space] + L-alanine [cytosol] + L-tyrosine [extracellular space] → Sodium (1+) [cytosol] + L-alanine [extracellular space] + L-tyrosine [cytosol]
   Genes: 100760403 and 100689315

81. Y+LAT2 Utilized transport (YLAT2UT25)
   Sodium (1+) [extracellular space] + L-alanine [extracellular space] + L-methionine [cytosol] → Sodium (1+) [cytosol] + L-alanine [cytosol] + L-methionine [extracellular space]
   Genes: 100760403 and 100689315

82. Y+LAT2 Utilized transport (YLAT2UT125)
   L-leucine [extracellular space] + Sodium (1+) [extracellular space] + L-alanine [cytosol] → L-leucine [cytosol] + Sodium (1+) [cytosol] + L-alanine [extracellular space]
   Genes: 100760403 and 100689315

83. Y+LAT2 Utilized transport (YLAT2UT26)
   Sodium (1+) [extracellular space] + L-alanine [extracellular space] + L-tryptophan [cytosol] → Sodium (1+) [cytosol] + L-alanine [cytosol] + L-tryptophan [extracellular space]
   Genes: 100760403 and 100689315

84. Y+LAT2 Utilized transport (YLAT2UT140)
   Sodium (1+) [extracellular space] + L-alanine [cytosol] + L-proline [extracellular space] → Sodium (1+) [cytosol] + L-alanine [extracellular space] + L-proline [cytosol]
   Genes: 100760403 and 100689315

85. Y+LAT2 Utilized transport (YLAT2UT27)
   Sodium (1+) [extracellular space] + L-alanine [extracellular space] + L-phenylalanine [cytosol] → Sodium (1+) [cytosol] + L-alanine [cytosol] + L-phenylalanine [extracellular space]
   Genes: 100760403 and 100689315

86. Y+LAT2 Utilized transport (YLAT2UT165)
   Sodium (1+) [extracellular space] + L-alanine [cytosol] + L-valine [extracellular space] → Sodium (1+) [cytosol] + L-alanine [extracellular space] + L-valine [cytosol]
   Genes: 100760403 and 100689315

87. Y+LAT2 Utilized transport (YLAT2UT28)
   Sodium (1+) [extracellular space] + L-alanine [extracellular space] + L-tyrosine [cytosol] → Sodium (1+) [cytosol] + L-alanine [cytosol] + L-tyrosine [extracellular space]
   Genes: 100760403 and 100689315

88. Y+LAT2 Utilized transport (YLAT2UT190)
   Sodium (1+) [extracellular space] + L-alanine [cytosol] + L-homoserine [extracellular space] → Sodium (1+) [cytosol] + L-alanine [extracellular space] + L-homoserine [cytosol]
   Genes: 100760403 and 100689315

89. Y+LAT2 Utilized transport (YLAT2UT29)
   L-leucine [cytosol] + Sodium (1+) [extracellular space] + L-alanine [extracellular space] → L-leucine [extracellular space] + Sodium (1+) [cytosol] + L-alanine [cytosol]
   Genes: 100760403 and 100689315

90. Y+LAT2 Utilized transport (YLAT2UT205)
   Sodium (1+) [extracellular space] + L-alanine [cytosol] + L-isoleucine [extracellular space] → Sodium (1+) [cytosol] + L-alanine [extracellular space] + L-isoleucine [cytosol]
   Genes: 100760403 and 100689315

91. Y+LAT2 Utilized transport (YLAT2UT30)
   Sodium (1+) [extracellular space] + L-alanine [extracellular space] + L-proline [cytosol] → Sodium (1+) [cytosol] + L-alanine [cytosol] + L-proline [extracellular space]
   Genes: 100760403 and 100689315

92. Amino Acid-Polyamine-Organocation (APC) TCDB:2.A.3.8.15 (AAPAOC104)
   L-alanine [cytosol] + L-lysinium(1+) [extracellular space] → L-alanine [extracellular space] + L-lysinium(1+) [cytosol]
   Genes: 100760403 and 100689315

93. Y+LAT2 Utilized transport (YLAT2UT31)
   Sodium (1+) [extracellular space] + L-alanine [extracellular space] + L-valine [cytosol] → Sodium (1+) [cytosol] + L-alanine [cytosol] + L-valine [extracellular space]
   Genes: 100760403 and 100689315

94. Amino Acid-Polyamine-Organocation (APC) TCDB:2.A.3.8.15 (AAPAOC120)
   L-alanine [cytosol] + L-argininium(1+) [extracellular space] → L-alanine [extracellular space] + L-argininium(1+) [cytosol]
   Genes: 100760403 and 100689315

95. Y+LAT2 Utilized transport (YLAT2UT32)
   Sodium (1+) [extracellular space] + L-alanine [extracellular space] + L-homoserine [cytosol] → Sodium (1+) [cytosol] + L-alanine [cytosol] + L-homoserine [extracellular space]
   Genes: 100760403 and 100689315

96. Amino Acid-Polyamine-Organocation (APC) TCDB:2.A.3.8.15 (AAPAOC150)
   L-alanine [cytosol] + L-histidine [extracellular space] → L-alanine [extracellular space] + L-histidine [cytosol]
   Genes: 100760403 and 100689315

97. Y+LAT2 Utilized transport (YLAT2UT33)
   Sodium (1+) [extracellular space] + L-alanine [extracellular space] + L-isoleucine [cytosol] → Sodium (1+) [cytosol] + L-alanine [cytosol] + L-isoleucine [extracellular space]
   Genes: 100760403 and 100689315

98. Amino Acid-Polyamine-Organocation (APC) TCDB:2.A.3.8.15 (AAPAOC166)
   L-alanine [cytosol] + L-citrulline [extracellular space] → L-alanine [extracellular space] + L-citrulline [cytosol]
   Genes: 100760403 and 100689315

99. Y+LAT2 Utilized transport (YLAT2UT224)
   Sodium (1+) [extracellular space] + L-alanine [extracellular space] + L-lysinium(1+) [cytosol] → Sodium (1+) [cytosol] + L-alanine [cytosol] + L-lysinium(1+) [extracellular space]
   Genes: 100760403 and 100689315

100. L-alanine/L-serine Na-dependent exchange (Ser-L in) (SERALANaEx)
   Sodium (1+) [extracellular space] + L-alanine [cytosol] + L-serine [extracellular space] → Sodium (1+) [cytosol] + L-alanine [extracellular space] + L-serine [cytosol]
   Genes: (100689351) or (100763902)

101. Y+LAT2 Utilized transport (YLAT2UT225)
   Sodium (1+) [extracellular space] + L-alanine [extracellular space] + L-argininium(1+) [cytosol] → Sodium (1+) [cytosol] + L-alanine [cytosol] + L-argininium(1+) [extracellular space]
   Genes: 100760403 and 100689315

102. L-alanine/L-threonine Na-dependent exchange (Thr-L in) (THRALANaEx)
   Sodium (1+) [extracellular space] + L-alanine [cytosol] + L-threonine [extracellular space] → Sodium (1+) [cytosol] + L-alanine [extracellular space] + L-threonine [cytosol]
   Genes: (100689351) or (100763902)

103. Y+LAT2 Utilized transport (YLAT2UT226)
   Sodium (1+) [extracellular space] + L-alanine [extracellular space] + Ornithine [cytosol] → Sodium (1+) [cytosol] + L-alanine [cytosol] + Ornithine [extracellular space]
   Genes: 100760403 and 100689315

104. HCO3/Na transporter, extracellular (3HCO3_NAt)
   Sodium (1+) [extracellular space] + 3 Bicarbonate [extracellular space] ⇌ 3 Bicarbonate [cytosol] + Sodium (1+) [cytosol]
   Genes: 100763623

105. bilirubin beta-diglucuronide transport via bicarbonate countertransport (BILDGLCURt)
   Bicarbonate [cytosol] + bis(beta-glucosyluronate)bilirubin [extracellular space] ⇌ Bicarbonate [extracellular space] + bis(beta-glucosyluronate)bilirubin [cytosol]
   Genes: 100774298

106. bilirubin beta-diglucuronide transport MDR (BILDGLCURte)
   H2O [cytosol] + ATP(4-) [cytosol] + bis(beta-glucosyluronate)bilirubin [cytosol] → proton [cytosol] + ADP(3-) [cytosol] + hydrogenphosphate [cytosol] + bis(beta-glucosyluronate)bilirubin [extracellular space]
   Genes: (100689220) or (100689208)

107. Organic anion transporter 5 Utilized transport (BILDGLCURt5e)
   bis(beta-glucosyluronate)bilirubin [extracellular space] ⇌ bis(beta-glucosyluronate)bilirubin [cytosol]
   Genes: 100758921

108. bilirubin monoglucuronide transport via bicarbonate countertransport (BILGLCURt)
   Bicarbonate [cytosol] + mono(glucosyluronic acid)bilirubin [extracellular space] ⇌ Bicarbonate [extracellular space] + mono(glucosyluronic acid)bilirubin [cytosol]
   Genes: 100774298

109. bilirubin monoglucuronide transport MDR (BILGLCURte)
   H2O [cytosol] + ATP(4-) [cytosol] + mono(glucosyluronic acid)bilirubin [cytosol] → proton [cytosol] + ADP(3-) [cytosol] + hydrogenphosphate [cytosol] + mono(glucosyluronic acid)bilirubin [extracellular space]
   Genes: (100689220) or (100689208)

110. Organic anion transporter 5 Utilized transport (BILGLCURt5e)
   mono(glucosyluronic acid)bilirubin [extracellular space] ⇌ mono(glucosyluronic acid)bilirubin [cytosol]
   Genes: 100758921

111. bilirubin transport via bicarbonate countertransport (BILIRUBt2)
   Bicarbonate [cytosol] + bilirubin(2-) [extracellular space] ⇌ Bicarbonate [extracellular space] + bilirubin(2-) [cytosol]
   Genes: 100774298

112. cholate transport via bicarbonate countertransport (CHOLATEt)
   Bicarbonate [cytosol] + Cholate [extracellular space] ⇌ Bicarbonate [extracellular space] + Cholate [cytosol]
   Genes: (100771487) or (100774298) or (100771780)

113. ABC bile acid transporter (CHOLATEt3)
   H2O [cytosol] + ATP(4-) [cytosol] + Cholate [cytosol] → proton [cytosol] + ADP(3-) [cytosol] + hydrogenphosphate [cytosol] + Cholate [extracellular space]
   Genes: (100767558) or (100762480)

114. cholate transport via sodium cotransport (CHOLATEt2)
   2 Sodium (1+) [extracellular space] + Cholate [extracellular space] → 2 Sodium (1+) [cytosol] + Cholate [cytosol]
   Genes: (100756998) or (100689396) or (100770143) or (100753263) or (100760229)

115. Transport of 5-oxoprolinate (5OXPROt)
   2 Sodium (1+) [extracellular space] + 5-oxoprolinate [extracellular space] ⇌ 2 Sodium (1+) [cytosol] + 5-oxoprolinate [cytosol]

116. 4-aminobutyrate reversible transport in via sodium symport (1:2) (ABUTt4_2_r)
   2 Sodium (1+) [extracellular space] + 4-Aminobutanoate, GABA [extracellular space] ⇌ 2 Sodium (1+) [cytosol] + 4-Aminobutanoate, GABA [cytosol]
   Genes: (100752749) or (100760370) or (100752493) or (100752445)

117. 4-aminobutyrate reversible transport in via proton symport (ABUTt2r)
   proton [extracellular space] + 4-Aminobutanoate, GABA [extracellular space] ⇌ proton [cytosol] + 4-Aminobutanoate, GABA [cytosol]
   Genes: (100765800) or (100766093)

118. GABA secretion via secretory vesicle (ATP driven) (GABAVESSEC)
   H2O [cytosol] + ATP(4-) [cytosol] + 3 4-Aminobutanoate, GABA [cytosol] → proton [cytosol] + ADP(3-) [cytosol] + hydrogenphosphate [cytosol] + 3 4-Aminobutanoate, GABA [extracellular space]
   Genes: 100760747

119. AKG transport via sodium symport (AKGt4_3)
   3 Sodium (1+) [extracellular space] + 2-Oxoglutarate [extracellular space] ⇌ 2-Oxoglutarate [cytosol] + 3 Sodium (1+) [cytosol]
   Genes: 100750672

120. Pyruvate/2-oxoglutarate extracellular transport (PYRAKGte)
   2-Oxoglutarate [cytosol] + pyruvate [extracellular space] ⇌ pyruvate [cytosol] + 2-Oxoglutarate [extracellular space]

121. Oxoglutarate active transport (AKGt2e)
   Sodium (1+) [extracellular space] + 2-Oxoglutarate [extracellular space] → 2-Oxoglutarate [cytosol] + Sodium (1+) [cytosol]

122. 2-oxoglutarate/Acetate extracellular transport (AKGACte)
   acetate [cytosol] + 2-Oxoglutarate [extracellular space] ⇌ 2-Oxoglutarate [cytosol] + acetate [extracellular space]

123. acetate reversible transport via proton symport (ACt2r)
   proton [extracellular space] + acetate [extracellular space] ⇌ proton [cytosol] + acetate [cytosol]
   Genes: (100775004) or (100768407) or (100756769) or (100772122) or (100752961)

124. Acetoacetate/Acetate extracellular transport (ACACACte)
   acetoacetate [cytosol] + acetate [extracellular space] ⇌ acetoacetate [extracellular space] + acetate [cytosol]

125. 2-Hydroxybutyrate/Acetate extracellular transport (2HBACte)
   2-Hydroxybutyrate [cytosol] + acetate [extracellular space] ⇌ 2-Hydroxybutyrate [extracellular space] + acetate [cytosol]
   Genes: 100755850

126. 2-hydroxybutyrate cotransport with proton (2HBt2)
   2-Hydroxybutyrate [extracellular space] + proton [extracellular space] ⇌ proton [cytosol] + 2-Hydroxybutyrate [cytosol]
   Genes: (100768407) or (100775004) or (100772122) or (100756769) or (100752961)

127. 2-Hydroxybutyrate/Acetoacetate extracellular transport (2HBACACte)
   2-Hydroxybutyrate [extracellular space] + acetoacetate [cytosol] ⇌ 2-Hydroxybutyrate [cytosol] + acetoacetate [extracellular space]
   Genes: 100755850

128. 2-Hydroxybutyrate/pyruvate extracellular transport (2HBPYRte)
   2-Hydroxybutyrate [cytosol] + pyruvate [extracellular space] ⇌ pyruvate [cytosol] + 2-Hydroxybutyrate [extracellular space]
   Genes: 100755850

129. 2-Hydroxybutyrate/Formate extracellular transport (2HBFORte)
   2-Hydroxybutyrate [cytosol] + Formate [extracellular space] ⇌ 2-Hydroxybutyrate [extracellular space] + Formate [cytosol]
   Genes: 100755850

130. 2-Hydroxybutyrate/Propionate extracellular transport (2HBPPAte)
   2-Hydroxybutyrate [cytosol] + propionate [extracellular space] ⇌ 2-Hydroxybutyrate [extracellular space] + propionate [cytosol]
   Genes: 100755850

131. 2-Hydroxybutyrate/Lactate extracellular transport (2HBLACte)
   2-Hydroxybutyrate [cytosol] + (S)-lactate [extracellular space] ⇌ 2-Hydroxybutyrate [extracellular space] + (S)-lactate [cytosol]
   Genes: 100755850

132. 2-Hydroxybutyrate/Butyrate extracellular transport (2HBBUTte)
   2-Hydroxybutyrate [cytosol] + butyrate [extracellular space] ⇌ 2-Hydroxybutyrate [extracellular space] + butyrate [cytosol]
   Genes: 100755850

133. 2-Hydroxybutyrate/retinoate extracellular transport (2HBRETNte)
   2-Hydroxybutyrate [cytosol] + all-trans-retinoate [extracellular space] ⇌ 2-Hydroxybutyrate [extracellular space] + all-trans-retinoate [cytosol]

134. 2-oxoglutarate/2-hydroxybutyrate extracellular transport (AKG2HBte)
   2-Hydroxybutyrate [cytosol] + 2-Oxoglutarate [extracellular space] ⇌ 2-Oxoglutarate [cytosol] + 2-Hydroxybutyrate [extracellular space]

135. 3-hydroxybutyrate/2-hydroxybutyrate extracellular transport (BHB2HBte)
   2-Hydroxybutyrate [cytosol] + (R)-3-hydroxybutyrate [extracellular space] ⇌ 2-Hydroxybutyrate [extracellular space] + (R)-3-hydroxybutyrate [cytosol]
   Genes: 100755850

136. (R)-3-Hydroxybutanoate transport via H+ symport (BHBt)
   proton [extracellular space] + (R)-3-hydroxybutyrate [extracellular space] ⇌ proton [cytosol] + (R)-3-hydroxybutyrate [cytosol]

137. Pyruvate/3-hydroxybutyrate extracellular transport (PYRBHBte)
   (R)-3-hydroxybutyrate [cytosol] + pyruvate [extracellular space] ⇌ pyruvate [cytosol] + (R)-3-hydroxybutyrate [extracellular space]
   Genes: 100755850

138. 2-oxoglutarate/3-hydroxybutyrate extracellular transport (AKGBHBte)
   2-Oxoglutarate [extracellular space] + (R)-3-hydroxybutyrate [cytosol] ⇌ 2-Oxoglutarate [cytosol] + (R)-3-hydroxybutyrate [extracellular space]

139. 2-oxoglutarate/Formate extracellular transport (AKGFORte)
   2-Oxoglutarate [extracellular space] + Formate [cytosol] ⇌ 2-Oxoglutarate [cytosol] + Formate [extracellular space]

140. 2-oxoglutarate/Propionate extracellular transport (AKGPPAte)
   2-Oxoglutarate [extracellular space] + propionate [cytosol] ⇌ 2-Oxoglutarate [cytosol] + propionate [extracellular space]

141. 2-oxoglutarate/Acetoacetate extracellular transport (AKGACACte)
   acetoacetate [cytosol] + 2-Oxoglutarate [extracellular space] ⇌ 2-Oxoglutarate [cytosol] + acetoacetate [extracellular space]

142. acetoacetate transport via proton symport (ACACt2)
   proton [extracellular space] + acetoacetate [extracellular space] ⇌ proton [cytosol] + acetoacetate [cytosol]
   Genes: (100775004) or (100768407) or (100756769) or (100772122) or (100752961)

143. Acetoacetate/Pyruvate extracellular transport (ACACPYRte)
   acetoacetate [cytosol] + pyruvate [extracellular space] ⇌ pyruvate [cytosol] + acetoacetate [extracellular space]

144. Acetoacetate/formate extracellular transport (ACACFORte)
   acetoacetate [cytosol] + Formate [extracellular space] ⇌ acetoacetate [extracellular space] + Formate [cytosol]

145. Acetoacetate/Pyruvate extracellular transport (ACACPPAte)
   acetoacetate [cytosol] + propionate [extracellular space] ⇌ acetoacetate [extracellular space] + propionate [cytosol]

146. Acetoacetate/lactate extracellular transport (ACACLACte)
   acetoacetate [cytosol] + (S)-lactate [extracellular space] ⇌ acetoacetate [extracellular space] + (S)-lactate [cytosol]

147. Acetoacetate/retinoate extracellular transport (ACACRETNte)
   acetoacetate [cytosol] + all-trans-retinoate [extracellular space] ⇌ acetoacetate [extracellular space] + all-trans-retinoate [cytosol]

148. Butyrate/Acetoacetate extracellular transport (BUTACACte)
   acetoacetate [extracellular space] + butyrate [cytosol] ⇌ acetoacetate [cytosol] + butyrate [extracellular space]
   Genes: 100755850

149. 3-hydroxybutyrate/Acetoacetate extracellular transport (BHBACACte)
   acetoacetate [extracellular space] + (R)-3-hydroxybutyrate [cytosol] ⇌ acetoacetate [cytosol] + (R)-3-hydroxybutyrate [extracellular space]
   Genes: 100755850

150. Acetate/3-hydroxybutyrate extracellular transport (ACBHBte)
   acetate [extracellular space] + (R)-3-hydroxybutyrate [cytosol] ⇌ acetate [cytosol] + (R)-3-hydroxybutyrate [extracellular space]
   Genes: 100755850

151. Pyruvate/Acetate extracellular transport (PYRACte)
   acetate [cytosol] + pyruvate [extracellular space] ⇌ pyruvate [cytosol] + acetate [extracellular space]
   Genes: 100755850

152. Acetate active transport (ACt2e)
   Sodium (1+) [extracellular space] + acetate [extracellular space] → Sodium (1+) [cytosol] + acetate [cytosol]

153. Acetate/formate extracellular transport (ACFORte)
   acetate [extracellular space] + Formate [cytosol] ⇌ acetate [cytosol] + Formate [extracellular space]
   Genes: 100755850

154. Acetate/Propionate extracellular transport (ACPPAte)
   acetate [extracellular space] + propionate [cytosol] ⇌ acetate [cytosol] + propionate [extracellular space]
   Genes: 100755850

155. Acetate/Lactate extracellular transport (ACLACte)
   acetate [extracellular space] + (S)-lactate [cytosol] ⇌ acetate [cytosol] + (S)-lactate [extracellular space]
   Genes: 100755850

156. Acetate/Butyrate extracellular transport (ACBUTte)
   acetate [extracellular space] + butyrate [cytosol] ⇌ acetate [cytosol] + butyrate [extracellular space]
   Genes: 100755850

157. Acetate/retinoate extracellular transport (ACRETNte)
   acetate [extracellular space] + all-trans-retinoate [cytosol] ⇌ acetate [cytosol] + all-trans-retinoate [extracellular space]

158. Pyruvate/retinoate extracellular transport (PYRRETNte)
   pyruvate [extracellular space] + all-trans-retinoate [cytosol] ⇌ pyruvate [cytosol] + all-trans-retinoate [extracellular space]

159. pyruvate reversible transport via proton symport (PYRt2r)
   proton [extracellular space] + pyruvate [extracellular space] ⇌ proton [cytosol] + pyruvate [cytosol]
   Genes: (100768407) or (100775004)

160. pyruvate transport via sodium symport (PYRt4_2)
   2 Sodium (1+) [extracellular space] + pyruvate [extracellular space] ⇌ pyruvate [cytosol] + 2 Sodium (1+) [cytosol]
   Genes: (100773217) or (100760313)

161. L-ascorbate transport via proton symport (ASCBt4)
   Sodium (1+) [extracellular space] + L-ascorbate [extracellular space] ⇌ Sodium (1+) [cytosol] + L-ascorbate [cytosol]

162. L-ascorbate transport via facilitated diffusion (ASCBt)
   L-ascorbate [extracellular space] ⇌ L-ascorbate [cytosol]

163. L-ascorbate transport via proton symport (1:2 ascb/na ratio) (ASCBt5)
   2 Sodium (1+) [extracellular space] + L-ascorbate [extracellular space] ⇌ 2 Sodium (1+) [cytosol] + L-ascorbate [cytosol]
   Genes: (100757803) or (100761922) or (100762656)

164. L-ascorbate transport via facilitated diffusion (ASCBtr)
   L-ascorbate [endoplasmic reticulum] ⇌ L-ascorbate [cytosol]

165. Asparagine transport (Na, H coupled) (ASNtN1)
   proton [cytosol] + 2 Sodium (1+) [extracellular space] + L-asparagine [extracellular space] ⇌ proton [extracellular space] + 2 Sodium (1+) [cytosol] + L-asparagine [cytosol]
   Genes: (100767098) or (100754504)

166. transport of L-Asparagine into the cell and efflux of L-Phenylalanine out of the cell by LAT2 on the basolateral surfaces of kidney and intestine and Amino Acid-Polyamine-Organocation (APC) TCDB:2.A.3.8.1 (ASNPHELAT2tc)
   L-asparagine [extracellular space] + L-phenylalanine [cytosol] ⇌ L-asparagine [cytosol] + L-phenylalanine [extracellular space]
   Genes: 100770731 and 100689315